output_orthofinder_from_HS (PaulineGHG/aucomana): PWY1ZNC-1
Organism: an organism or community that the file does not name
3 reactions and 4 genes.

1. sulfate adenylyltransferase (SULFATE-ADENYLYLTRANS-RXN)
   H+ + ATP + sulfate ⇌ adenosine 5'-phosphosulfate + diphosphate  (cytosol)
   Genes: (LF82_0412) or (LF82_0420)

2. adenylylsulfate kinase (ADENYLYLSULFKIN-RXN)
   adenosine 5'-phosphosulfate + ATP → H+ + 3'-phosphoadenylyl-sulfate + ADP  (cytosol)
   Genes: LF82_0411

3. phosphoadenosine phosphosulfate reductase (1.8.4.8-RXN)
   3'-phosphoadenylyl-sulfate + a reduced thioredoxin → adenosine 3',5'-bisphosphate + an oxidized thioredoxin + sulfite + 2 H+  (cytosol)
   Genes: LF82_0415